One subsystem of TRUNC_100 (petemeng/metagenomics-best-practices), a genome-scale metabolic model of an organism or community that the file does not name: 18 reactions and 2 genes.

1. Adenosine:phosphate alpha-D-ribosyltransferase, EC 2.4.2.1
   Phosphate + Adenosine ⇌ Adenine + Ribose 1-phosphate  (cytosol)
   Genes: TRUNC_100__k141_45374_24
   KEGG R01561; MetaNetX MNXR103343

2. AMP:diphosphate phospho-D-ribosyltransferase, EC 2.4.2.7
   PRPP + Adenine → H+ + AMP + PPi  (cytosol)
   Genes: TRUNC_100__k141_56149_17
   KEGG R00190; MetaNetX MNXR95482

3. Deoxyadenosine:orthophosphate ribosyltransferase, EC 2.4.2.1
   Phosphate + Deoxyadenosine ⇌ Adenine + deoxyribose-1-phosphate  (cytosol)
   Genes: TRUNC_100__k141_45374_24
   KEGG R02557; MetaNetX MNXR103344

4. Deoxyguanosine:orthophosphate ribosyltransferase, EC 2.4.2.1
   Phosphate + Deoxyguanosine ⇌ Guanine + deoxyribose-1-phosphate  (cytosol)
   Genes: TRUNC_100__k141_45374_24
   KEGG R01969; MetaNetX MNXR103346

5. GMP:diphosphate 5-phospho-alpha-D-ribosyltransferase, EC 2.4.2.7
   PRPP + Guanine → H+ + PPi + GMP  (cytosol)
   Genes: TRUNC_100__k141_56149_17
   KEGG R01229; MetaNetX MNXR100409

6. guanosine:phosphate alpha-D-ribosyltransferase, EC 2.4.2.1
   Phosphate + Guanosine ⇌ Ribose 1-phosphate + Guanine  (cytosol)
   Genes: TRUNC_100__k141_45374_24
   KEGG R02147; MetaNetX MNXR103345

7. inosine:phosphate alpha-D-ribosyltransferase, EC 2.4.2.1
   Phosphate + Inosine ⇌ Ribose 1-phosphate + HYXN  (cytosol)
   Genes: TRUNC_100__k141_45374_24
   KEGG R01863; MetaNetX MNXR103347

8. IMP:diphosphate phospho-D-ribosyltransferase, EC 2.4.2.8
   PRPP + HYXN → H+ + PPi + IMP  (cytosol)
   KEGG R01132; MetaNetX MNXR100752

9. Deoxyinosine:orthophosphate ribosyltransferase, EC 2.4.2.1
   Phosphate + Deoxyinosine ⇌ HYXN + deoxyribose-1-phosphate  (cytosol)
   Genes: TRUNC_100__k141_45374_24
   KEGG R02748; MetaNetX MNXR103348

10. deoxyuridine:orthophosphate 2-deoxy-D-ribosyltransferase, EC 2.4.2.1
   Phosphate + Deoxyuridine ⇌ Uracil + deoxyribose-1-phosphate  (cytosol)
   Genes: TRUNC_100__k141_45374_24
   KEGG R02484; MetaNetX MNXR97818

11. purine-nucleoside:phosphate ribosyltransferase, EC 2.4.2.1
   Phosphate + Nebularine ⇌ Ribose 1-phosphate + Purine  (cytosol)
   Genes: TRUNC_100__k141_45374_24
   KEGG R08368; MetaNetX MNXR103350

12. N-Ribosylnicotinamide:orthophosphate ribosyltransferase, EC 2.4.2.1
   Phosphate + N-Ribosylnicotinamide → H+ + Ribose 1-phosphate + Nicotinamide  (cytosol)
   Genes: TRUNC_100__k141_45374_24
   KEGG R02294; MetaNetX MNXR103048

13. Nicotinate D-ribonucleoside:orthophosphate ribosyltransferase, EC 2.4.2.1
   Phosphate + Nicotinate D-ribonucleoside → H+ + Ribose 1-phosphate + Niacin  (cytosol)
   Genes: TRUNC_100__k141_45374_24
   KEGG R02295; MetaNetX MNXR102011

14. Xanthosine:orthophosphate ribosyltransferase, EC 2.4.2.1
   Phosphate + Xanthosine → Ribose 1-phosphate + XAN  (cytosol)
   Genes: TRUNC_100__k141_45374_24
   KEGG R02297; MetaNetX MNXR103349

15. XMP:pyrophosphate phosphoribosyltransferase, EC 2.4.2.8
   PRPP + XAN → H+ + PPi + XMP  (cytosol)
   KEGG R02142; MetaNetX MNXR105243

16. 6-thioinosine 5'-monophosphate:diphosphate phospho-D-ribosyltransferase, EC 2.4.2.8
   PRPP + Mercaptopurine ⇌ PPi + 6-Thioinosine 5'-monophosphate  (cytosol)
   KEGG R08237; MetaNetX MNXR95099

17. 6-methylthiopurine 5'-monophosphate ribonucleotide:diphosphate phospho-D-ribosyltransferase, EC 2.4.2.8
   PRPP + 6-Methylmercaptopurine → PPi + 6-Methylthioinosine-5'-monophosphate  (cytosol)
   KEGG R08238; MetaNetX MNXR111796

18. 6-thioguanosine monophosphate:diphosphate phospho-D-ribosyltransferase, EC 2.4.2.8
   PRPP + Thioguanine ⇌ PPi + 6-Thioguanosine monophosphate  (cytosol)
   KEGG R08245; MetaNetX MNXR104799

Subsystem: guanine and guanosine salvage